Generated by homology with MetaCyc database (JunGeng/Microbiota-D3), a genome-scale metabolic model of Streptococcus constellatus subsp. constellatus: subsystems with one or two reactions (part 1 of 4)

pyruvate fermentation to lactate
1. L-lactate dehydrogenase (L-LACTATE-DEHYDROGENASE-RXN), EC 1.1.1.27
   (S)-lactate + NAD+ <-> NADH + H+ + pyruvate  (system)
   Genes: I6J13_RS02155

CMP-legionaminate biosynthesis I
1. glutamine:fructose-6-phosphate amidotransferase;D-glucosamine-6-phosphate synthase;glutaminemdashfructose-6-phosphate transaminase;glucosamine:fructose-6-phosphate aminotransferase;L-glutaminemdashD-fructose-6-phosphate aminotransferase;glucosamine-fructose-6-phosphate aminotransferase (L-GLN-FRUCT-6-P-AMINOTRANS-RXN), EC 2.6.1.16
   beta-D-fructofuranose 6-phosphate + L-glutamine <-> D-Glucosamine phosphate + L-glutamate  (system)
   Genes: glmS
2. phosphoglucosamine mutase (5.4.2.10-RXN), EC 5.4.2.10
   D-Glucosamine phosphate <-> alpha-D-glucosamine 1-phosphate  (system)
   Genes: glmM

UDP-N-acetyl-D-galactosamine biosynthesis III
1. phosphohexose isomerase;phosphoglucose isomerase;glucose-6-phosphate isomerase;Glucose-6-phosphate isomerase;glucose 6-phosphate isomerase (PGLUCISOM-RXN), EC 5.3.1.9
   D-glucose-6-phosphate <-> beta-D-fructofuranose 6-phosphate  (system)
   Genes: I6J13_RS07840
2. glutamine:fructose-6-phosphate amidotransferase;D-glucosamine-6-phosphate synthase;glutaminemdashfructose-6-phosphate transaminase;glucosamine:fructose-6-phosphate aminotransferase;L-glutaminemdashD-fructose-6-phosphate aminotransferase;glucosamine-fructose-6-phosphate aminotransferase (L-GLN-FRUCT-6-P-AMINOTRANS-RXN), EC 2.6.1.16
   beta-D-fructofuranose 6-phosphate + L-glutamine <-> D-Glucosamine phosphate + L-glutamate  (system)
   Genes: glmS

D-fructuronate degradation
1. 2-keto-3-deoxygluconate kinase;2-dehydro-3-deoxygluconokinase;2-keto-3-deoxy-gluconate kinase;2-dehydro-3-deoxy-D-gluconate kinase;2-dehydro-3-deoxygluconate kinase (DEOXYGLUCONOKIN-RXN), EC 2.7.1.178, 2.7.1.45
   2-dehydro-3-deoxy-D-gluconate + ATP -> 2-dehydro-3-deoxy-D-gluconate 6-phosphate + ADP + H+  (system)
   Genes: I6J13_RS05315
2. 2-dehydro-3-deoxy-D-gluconate-6-phosphate aldolase;2-keto-3-deoxygluconate 6-phosphate aldolase;2-dehydro-3-deoxy-phosphogluconate aldolase;2-dehydro-3-deoxy-D-gluconate-6-phosphate D-glyceraldehyde-3-phosphate-lyase (pyruvate-forming) (KDPGALDOL-RXN), EC 4.1.2.55, 4.1.2.14
   2-dehydro-3-deoxy-D-gluconate 6-phosphate -> D-glyceraldehyde 3-phosphate + pyruvate  (system)
   Genes: I6J13_RS05320

D-galacturonate degradation I
1. 2-keto-3-deoxygluconate kinase;2-dehydro-3-deoxygluconokinase;2-keto-3-deoxy-gluconate kinase;2-dehydro-3-deoxy-D-gluconate kinase;2-dehydro-3-deoxygluconate kinase (DEOXYGLUCONOKIN-RXN), EC 2.7.1.178, 2.7.1.45
   2-dehydro-3-deoxy-D-gluconate + ATP -> 2-dehydro-3-deoxy-D-gluconate 6-phosphate + ADP + H+  (system)
   Genes: I6J13_RS05315
2. 2-dehydro-3-deoxy-D-gluconate-6-phosphate aldolase;2-keto-3-deoxygluconate 6-phosphate aldolase;2-dehydro-3-deoxy-phosphogluconate aldolase;2-dehydro-3-deoxy-D-gluconate-6-phosphate D-glyceraldehyde-3-phosphate-lyase (pyruvate-forming) (KDPGALDOL-RXN), EC 4.1.2.55, 4.1.2.14
   2-dehydro-3-deoxy-D-gluconate 6-phosphate -> D-glyceraldehyde 3-phosphate + pyruvate  (system)
   Genes: I6J13_RS05320

D-glucosaminate degradation
1. 2-dehydro-3-deoxy-D-gluconate-6-phosphate aldolase;2-keto-3-deoxygluconate 6-phosphate aldolase;2-dehydro-3-deoxy-phosphogluconate aldolase;2-dehydro-3-deoxy-D-gluconate-6-phosphate D-glyceraldehyde-3-phosphate-lyase (pyruvate-forming) (KDPGALDOL-RXN), EC 4.1.2.55, 4.1.2.14
   2-dehydro-3-deoxy-D-gluconate 6-phosphate -> D-glyceraldehyde 3-phosphate + pyruvate  (system)
   Genes: I6J13_RS05320

Entner-Doudoroff shunt
1. 2-dehydro-3-deoxy-D-gluconate-6-phosphate aldolase;2-keto-3-deoxygluconate 6-phosphate aldolase;2-dehydro-3-deoxy-phosphogluconate aldolase;2-dehydro-3-deoxy-D-gluconate-6-phosphate D-glyceraldehyde-3-phosphate-lyase (pyruvate-forming) (KDPGALDOL-RXN), EC 4.1.2.55, 4.1.2.14
   2-dehydro-3-deoxy-D-gluconate 6-phosphate -> D-glyceraldehyde 3-phosphate + pyruvate  (system)
   Genes: I6J13_RS05320

crotonyl-CoA/ethylmalonyl-CoA/hydroxybutyryl-CoA cycle (engineered)
1. propanoyl-CoA oxidase (RXN-15977), EC 1.3.3.6
   oxygen + propanoyl-CoA -> acryloyl-CoA + hydrogen peroxide  (system)
   Genes: fadE
   Evidence: PMID 24497638

propanoyl-CoA degradation II
1. propanoyl-CoA oxidase (RXN-15977), EC 1.3.3.6
   oxygen + propanoyl-CoA -> acryloyl-CoA + hydrogen peroxide  (system)
   Genes: fadE
   Evidence: PMID 24497638

all-trans-farnesol biosynthesis
1. isopentenyl-diphosphate Delta-isomerase;isopentenyl-diphosphate delta-isomerase;isopentenyl diphosphate isomerase;isopentenyl pyrophosphate isomerase;IPP isomerase (IPPISOM-RXN), EC 5.3.3.2
   isopentenyl diphosphate <-> dimethylallyl diphosphate  (system)
   Genes: fni

bisabolene biosynthesis (engineered)
1. isopentenyl-diphosphate Delta-isomerase;isopentenyl-diphosphate delta-isomerase;isopentenyl diphosphate isomerase;isopentenyl pyrophosphate isomerase;IPP isomerase (IPPISOM-RXN), EC 5.3.3.2
   isopentenyl diphosphate <-> dimethylallyl diphosphate  (system)
   Genes: fni

methylerythritol phosphate pathway I
1. isopentenyl-diphosphate Delta-isomerase;isopentenyl-diphosphate delta-isomerase;isopentenyl diphosphate isomerase;isopentenyl pyrophosphate isomerase;IPP isomerase (IPPISOM-RXN), EC 5.3.3.2
   isopentenyl diphosphate <-> dimethylallyl diphosphate  (system)
   Genes: fni

methylerythritol phosphate pathway II
1. isopentenyl-diphosphate Delta-isomerase;isopentenyl-diphosphate delta-isomerase;isopentenyl diphosphate isomerase;isopentenyl pyrophosphate isomerase;IPP isomerase (IPPISOM-RXN), EC 5.3.3.2
   isopentenyl diphosphate <-> dimethylallyl diphosphate  (system)
   Genes: fni

mono-trans, poly-cis decaprenyl phosphate biosynthesis
1. isopentenyl-diphosphate Delta-isomerase;isopentenyl-diphosphate delta-isomerase;isopentenyl diphosphate isomerase;isopentenyl pyrophosphate isomerase;IPP isomerase (IPPISOM-RXN), EC 5.3.3.2
   isopentenyl diphosphate <-> dimethylallyl diphosphate  (system)
   Genes: fni

trans, trans-farnesyl diphosphate biosynthesis
1. isopentenyl-diphosphate Delta-isomerase;isopentenyl-diphosphate delta-isomerase;isopentenyl diphosphate isomerase;isopentenyl pyrophosphate isomerase;IPP isomerase (IPPISOM-RXN), EC 5.3.3.2
   isopentenyl diphosphate <-> dimethylallyl diphosphate  (system)
   Genes: fni

adenosine nucleotides degradation II
1. inosine phosphorylase (INOPHOSPHOR-RXN), EC 2.4.2.1
   inosine + phosphate <-> hypoxanthine + alpha-D-ribose-1-phosphate  (system)
   Genes: deoD or I6J13_RS03770
   Evidence: PMID 11337031

adenosine nucleotides degradation I
1. IMP dehydrogenase;inosine-5'-monophosphate dehydrogenase;inosine 5'-monophosphate dehydrogenase (IMP-DEHYDROG-RXN), EC 1.1.1.205
   IMP + NAD+ + H2O <-> NADH + H+ + XMP  (system)
   Genes: guaB

inosine 5'-phosphate degradation
1. IMP dehydrogenase;inosine-5'-monophosphate dehydrogenase;inosine 5'-monophosphate dehydrogenase (IMP-DEHYDROG-RXN), EC 1.1.1.205
   IMP + NAD+ + H2O <-> NADH + H+ + XMP  (system)
   Genes: guaB
2. xanthosine phosphorylase;purine nucleoside phosphorylase (XANTHOSINEPHOSPHORY-RXN), EC 2.4.2.1
   phosphate + xanthosine -> alpha-D-ribose-1-phosphate + xanthine  (system)
   Genes: I6J13_RS03770
   Evidence: PMID 11337031, 12180982

adenine salvage
1. hypoxanthine phosphoribosyltransferase (HYPOXANPRIBOSYLTRAN-RXN), EC 2.4.2.8
   hypoxanthine + 5-phospho-alpha-D-ribose 1-diphosphate -> IMP + diphosphate  (system)
   Genes: hpt
2. adenine phosphoribosyltransferase (ADENPRIBOSYLTRAN-RXN), EC 2.4.2.7
   adenine + 5-phospho-alpha-D-ribose 1-diphosphate -> AMP + diphosphate  (system)
   Genes: I6J13_RS00930

[2Fe-2S] iron-sulfur cluster biosynthesis
1. cysteine desulfurase;L-cysteine desulfurase (RXN-15881), EC 2.8.1.7
   L-cysteine + -Cys- -> L-alanine + 3-disulfanylalanine residue  (system)
   Genes: I6J13_RS02690

ferrichrome A biosynthesis
1. hydroxymethylglutaryl CoA synthase;hydroxymethylglutaryl-CoA synthase;hydroxymethyl glutaryl-CoA synthase (HYDROXYMETHYLGLUTARYL-COA-SYNTHASE-RXN), EC 2.3.3.10
   acetoacetyl-CoA + acetyl-CoA + H2O <-> (S)-3-hydroxy-3-methylglutaryl-CoA + coenzyme A + H+  (system)
   Genes: I6J13_RS08150

ketogenesis
1. acetyl-CoA C-acetyltransferase;acetoacetyl-CoA thiolase;acetyl-CoA acetyltransferase;acetoacetyl-CoA beta-ketothiolase (ACETYL-COA-ACETYLTRANSFER-RXN), EC 2.3.1.9
   2 acetyl-CoA <-> acetoacetyl-CoA + coenzyme A  (system)
   Genes: I6J13_RS02125 or I6J13_RS08145
2. hydroxymethylglutaryl CoA synthase;hydroxymethylglutaryl-CoA synthase;hydroxymethyl glutaryl-CoA synthase (HYDROXYMETHYLGLUTARYL-COA-SYNTHASE-RXN), EC 2.3.3.10
   acetoacetyl-CoA + acetyl-CoA + H2O <-> (S)-3-hydroxy-3-methylglutaryl-CoA + coenzyme A + H+  (system)
   Genes: I6J13_RS08150

tetrahydromethanopterin biosynthesis
1. 4-(beta-D-ribofuranosyl)-N-succinylaminobenzene 5'-phosphate lyase (RXN-15742)
   4-(beta-D-ribofuranosyl)-N-succinylaminobenzene 5'-phosphate -> 4-(beta-D-ribofuranosyl)aminobenzene-5'-phosphate + fumarate  (system)
   Genes: purB

3,8-divinyl-chlorophyllide a biosynthesis II (anaerobic)
1. coproporphyrinogen dehydrogenase;coproporphyrinogen III dehydrogenase (HEMN-RXN), EC 1.3.98.3
   coproporphyrinogen III + 2 S-Adenosyl-L-methionine -> 2 CO2 + 2 5'-deoxyadenosine + 2 L-methionine + protoporphyrinogen IX  (system)
   Genes: hemW

heme b biosynthesis II (anaerobic)
1. coproporphyrinogen dehydrogenase;coproporphyrinogen III dehydrogenase (HEMN-RXN), EC 1.3.98.3
   coproporphyrinogen III + 2 S-Adenosyl-L-methionine -> 2 CO2 + 2 5'-deoxyadenosine + 2 L-methionine + protoporphyrinogen IX  (system)
   Genes: hemW

guanine and guanosine salvage
1. guanosine phosphorylase (RXN0-5199), EC 2.4.2.15, 2.4.2.1
   guanosine + phosphate <-> guanine + alpha-D-ribose-1-phosphate  (system)
   Genes: deoD or I6J13_RS03770
2. guanine phosphoribosyltransferase (GUANPRIBOSYLTRAN-RXN), EC 2.4.2.8
   guanine + 5-phospho-alpha-D-ribose 1-diphosphate -> GMP + diphosphate  (system)
   Genes: hpt

guanine and guanosine salvage II
1. guanine phosphoribosyltransferase (GUANPRIBOSYLTRAN-RXN), EC 2.4.2.8
   guanine + 5-phospho-alpha-D-ribose 1-diphosphate -> GMP + diphosphate  (system)
   Genes: hpt

tRNA-uridine 2-thiolation (yeast mitochondria)
1. 5-carboxymethylaminomethyluridineuridine-[tRNA] synthase;5-carboxymethylaminomethyluridine-tRNA synthase (RXN0-7068)
   an oxidized electron carrier + glycine + GTP + (-)CH2H4folate + H2O + a tRNA uridine34 -> DIHYDROFOLATE-GLU-N + A(H2) + GDP + 2 H+ + phosphate + 5-carbo-me-ami-me-ur-34-tRNALeu  (system)
   Genes: mnmG
2. cysteine desulfurase;L-cysteine:[protein cysteine] sulfurtransferase (RXN0-308)
   L-cysteine + -Cys- -> L-alanine + C15812  (system)
   Genes: I6J13_RS02690 or I6J13_RS01270

methylglyoxal degradation I
1. S-lactoylglutathione hydrolase;glyoxalase II (cytoplasmic);hydroxyacylglutathione hydrolase (GLYOXII-RXN), EC 3.1.2.6
   (R)-S-lactoylglutathione + H2O -> (R)-lactate + glutathione + H+  (system)
   Genes: I6J13_RS00655

folate polyglutamylation
1. serine hydroxymethyltransferase;5,10-methylenetetrahydrofolate:glycine hydroxymethyltransferase (GLYOHMETRANS-RXN), EC 2.1.2.1
   L-serine + H4PteGlun <-> glycine + (-)CH2H4folate + H2O  (system)
   Genes: glyA
2. formate--tetrahydrofolate ligase;formate:tetrahydrofolate ligase;formyltetrahydrofolate synthetase;formate:tetrahydropteroylpolyglutamate ligase;formate-tetrahydrofolate ligase (FORMATETHFLIG-RXN), EC 6.3.4.3
   ATP + formate + H4PteGlun <-> ADP + FORMYL-THF-GLU-N + phosphate  (system)
   Genes: I6J13_RS01335

glycine betaine degradation I
1. serine hydroxymethyltransferase;5,10-methylenetetrahydrofolate:glycine hydroxymethyltransferase (GLYOHMETRANS-RXN), EC 2.1.2.1
   L-serine + H4PteGlun <-> glycine + (-)CH2H4folate + H2O  (system)
   Genes: glyA

glycine betaine degradation II (mammalian)
1. serine hydroxymethyltransferase;5,10-methylenetetrahydrofolate:glycine hydroxymethyltransferase (GLYOHMETRANS-RXN), EC 2.1.2.1
   L-serine + H4PteGlun <-> glycine + (-)CH2H4folate + H2O  (system)
   Genes: glyA

glycine biosynthesis I
1. serine hydroxymethyltransferase;5,10-methylenetetrahydrofolate:glycine hydroxymethyltransferase (GLYOHMETRANS-RXN), EC 2.1.2.1
   L-serine + H4PteGlun <-> glycine + (-)CH2H4folate + H2O  (system)
   Genes: glyA

photorespiration
1. serine hydroxymethyltransferase;5,10-methylenetetrahydrofolate:glycine hydroxymethyltransferase (GLYOHMETRANS-RXN), EC 2.1.2.1
   L-serine + H4PteGlun <-> glycine + (-)CH2H4folate + H2O  (system)
   Genes: glyA

glycerol degradation I
1. glycerol kinase (GLYCEROL-KIN-RXN), EC 2.7.1.30
   ATP + glycerol <-> ADP + sn-glycerol 3-phosphate + H+  (system)
   Genes: glpK

glycerol degradation II
1. glycerol dehydrogenase (GLYCDEH-RXN), EC 1.1.1.6
   glycerol + NAD+ <-> dihydroxyacetone + NADH + H+  (system)
   Genes: I6J13_RS03905

glycerol degradation V
1. glycerol dehydrogenase (GLYCDEH-RXN), EC 1.1.1.6
   glycerol + NAD+ <-> dihydroxyacetone + NADH + H+  (system)
   Genes: I6J13_RS03905
2. dihydroxyacetone kinase (2.7.1.121-RXN), EC 2.7.1.121
   dihydroxyacetone + phosphoenolpyruvate -> glycerone phosphate + pyruvate  (system)
   Genes: dhaK or dhaL or dhaQ

CDP-diacylglycerol biosynthesis I
1. glycerol-3-phosphate dehydrogenase (GLYC3PDEHYDROGBIOSYN-RXN), EC 1.1.1.94
   glycerone phosphate + NADH-P-OR-NOP + H+ -> sn-glycerol 3-phosphate + NAD(P)+  (system)
   Genes: I6J13_RS06050
2. phosphatidate cytidylyltransferase;CTP:phosphatidate cytidyltransferase;CDP-diacylglycerol synthase (CDPDIGLYSYN-RXN), EC 2.7.7.41
   CTP + 1-acyl-2-hexadecenoyl-sn-glycero-3-phosphate + H+ -> CDP-DAG + diphosphate  (system)
   Genes: I6J13_RS05825

L-glutamate biosynthesis III
1. glutamate dehydrogenase 1 (NADP-dependent);glutamate dehydrogenase 2 (NADP-dependent);glutamate dehydrogenase (NADP-dependent);L-glutamate:NADP+ oxidoreductase (deaminating) (GLUTDEHYD-RXN), EC 1.4.1.4
   L-glutamate + NADP+ + H2O <-> 2-oxoglutarate + ammonium + NADPH + H+  (system)
   Genes: gdhA

nitrate reduction V (assimilatory)
1. glutamate dehydrogenase 1 (NADP-dependent);glutamate dehydrogenase 2 (NADP-dependent);glutamate dehydrogenase (NADP-dependent);L-glutamate:NADP+ oxidoreductase (deaminating) (GLUTDEHYD-RXN), EC 1.4.1.4
   L-glutamate + NADP+ + H2O <-> 2-oxoglutarate + ammonium + NADPH + H+  (system)
   Genes: gdhA

nitrate reduction VI (assimilatory)
1. glutamate dehydrogenase 1 (NADP-dependent);glutamate dehydrogenase 2 (NADP-dependent);glutamate dehydrogenase (NADP-dependent);L-glutamate:NADP+ oxidoreductase (deaminating) (GLUTDEHYD-RXN), EC 1.4.1.4
   L-glutamate + NADP+ + H2O <-> 2-oxoglutarate + ammonium + NADPH + H+  (system)
   Genes: gdhA

glutathione-peroxide redox reactions
1. glutathione reductase (GLUTATHIONE-REDUCT-NADPH-RXN), EC 1.8.1.7
   NADPH + glutathione disulfide + H+ -> 2 glutathione + NADP+  (system)
   Genes: gorA

N-acetylglucosamine degradation I
1. glucosamine 6-phosphate isomerase;glucosamine-6-phosphate deaminase (GLUCOSAMINE-6-P-DEAMIN-RXN), EC 3.5.99.6
   alpha-D-glucosamine 6-phosphate + H2O <-> ammonium + beta-D-fructofuranose 6-phosphate  (system)
   Genes: I6J13_RS00520
2. N-acetylglucosamine-6-phosphate deacetylase (NAG6PDEACET-RXN), EC 3.5.1.25
   N-Acetyl-D-glucosamine 6-phosphate + H2O -> acetate + D-Glucosamine phosphate  (system)
   Genes: nagA

chitin degradation I (archaea)
1. glucosamine 6-phosphate isomerase;glucosamine-6-phosphate deaminase (GLUCOSAMINE-6-P-DEAMIN-RXN), EC 3.5.99.6
   alpha-D-glucosamine 6-phosphate + H2O <-> ammonium + beta-D-fructofuranose 6-phosphate  (system)
   Genes: I6J13_RS00520

chitin derivatives degradation
1. glucosamine 6-phosphate isomerase;glucosamine-6-phosphate deaminase (GLUCOSAMINE-6-P-DEAMIN-RXN), EC 3.5.99.6
   alpha-D-glucosamine 6-phosphate + H2O <-> ammonium + beta-D-fructofuranose 6-phosphate  (system)
   Genes: I6J13_RS00520
2. N-acetylglucosamine-6-phosphate deacetylase (NAG6PDEACET-RXN), EC 3.5.1.25
   N-Acetyl-D-glucosamine 6-phosphate + H2O -> acetate + D-Glucosamine phosphate  (system)
   Genes: nagA

phytate degradation I
1. inositol-1-phosphate monophosphatase;myo-inositol 1-phosphate monophosphatase;inositol-1(or 4)-monophosphatase;myo-inositol-1-phosphate monophosphatase;inositol-phosphate phosphatase (RXN0-5408), EC 3.1.3.25
   1D-myo-inositol 1-monophosphate + H2O -> myo-inositol + phosphate  (system)
   Genes: I6J13_RS01210

GDP-glucose biosynthesis
1. glucokinase;alpha-D-glucopyranose 6-kinase;ATP:D-glucose 6-phosphotransferase;hexokinase (GLUCOKIN-RXN), EC 2.7.1.1, 2.7.1.2
   ATP + D-Glucose -> ADP + D-glucose-6-phosphate + H+  (system)
   Genes: I6J13_RS02430 or I6J13_RS07560
2. phosphoglucomutase;alpha-phosphoglucomutase (PHOSPHOGLUCMUT-RXN), EC 5.4.2.2
   alpha-D-glucopyranose 1-phosphate <-> D-glucose-6-phosphate  (system)
   Genes: I6J13_RS00945 or I6J13_RS01315

glucose and glucose-1-phosphate degradation
1. glucokinase;alpha-D-glucopyranose 6-kinase;ATP:D-glucose 6-phosphotransferase;hexokinase (GLUCOKIN-RXN), EC 2.7.1.1, 2.7.1.2
   ATP + D-Glucose -> ADP + D-glucose-6-phosphate + H+  (system)
   Genes: I6J13_RS02430 or I6J13_RS07560
2. phosphoglucomutase;alpha-phosphoglucomutase (PHOSPHOGLUCMUT-RXN), EC 5.4.2.2
   alpha-D-glucopyranose 1-phosphate <-> D-glucose-6-phosphate  (system)
   Genes: I6J13_RS00945 or I6J13_RS01315

trehalose degradation I (low osmolarity)
1. trehalose-6-phosphate hydrolase (TRE6PHYDRO-RXN), EC 3.2.1.93
   alpha,alpha-trehalose 6-phosphate + H2O -> D-glucose-6-phosphate + D-Glucose  (system)
   Genes: I6J13_RS08365 or treC
2. glucokinase;alpha-D-glucopyranose 6-kinase;ATP:D-glucose 6-phosphotransferase;hexokinase (GLUCOKIN-RXN), EC 2.7.1.1, 2.7.1.2
   ATP + D-Glucose -> ADP + D-glucose-6-phosphate + H+  (system)
   Genes: I6J13_RS02430 or I6J13_RS07560

trehalose degradation II (cytosolic)
1. glucokinase;alpha-D-glucopyranose 6-kinase;ATP:D-glucose 6-phosphotransferase;hexokinase (GLUCOKIN-RXN), EC 2.7.1.1, 2.7.1.2
   ATP + D-Glucose -> ADP + D-glucose-6-phosphate + H+  (system)
   Genes: I6J13_RS02430 or I6J13_RS07560

trehalose degradation IV
1. glucokinase;alpha-D-glucopyranose 6-kinase;ATP:D-glucose 6-phosphotransferase;hexokinase (GLUCOKIN-RXN), EC 2.7.1.1, 2.7.1.2
   ATP + D-Glucose -> ADP + D-glucose-6-phosphate + H+  (system)
   Genes: I6J13_RS02430 or I6J13_RS07560

trehalose degradation V
1. glucokinase;alpha-D-glucopyranose 6-kinase;ATP:D-glucose 6-phosphotransferase;hexokinase (GLUCOKIN-RXN), EC 2.7.1.1, 2.7.1.2
   ATP + D-Glucose -> ADP + D-glucose-6-phosphate + H+  (system)
   Genes: I6J13_RS02430 or I6J13_RS07560
2. phosphoglucomutase;alpha-phosphoglucomutase (PHOSPHOGLUCMUT-RXN), EC 5.4.2.2
   alpha-D-glucopyranose 1-phosphate <-> D-glucose-6-phosphate  (system)
   Genes: I6J13_RS00945 or I6J13_RS01315

UDP-alpha-D-glucose biosynthesis I
1. UTP-glucose-1-phosphate uridylyltransferase;UTP--glucose-1-phosphate uridylyltransferase;UDP-glucose pyrophosphorylase;UTPmdashglucose-1-phosphate uridylyltransferase;UTP:glucose-1-phosphate uridylyltransferase;UDP-galactose/glucose pyrophosphorylase;UDP-D-glucose pyrophosphorylase (GLUC1PURIDYLTRANS-RXN), EC 2.7.7.64, 2.7.7.9
   alpha-D-glucopyranose 1-phosphate + H+ + UTP <-> UDP-alpha-D-glucose + diphosphate  (system)
   Genes: galU
   Evidence: PMID 16829585
2. phosphoglucomutase;alpha-phosphoglucomutase (PHOSPHOGLUCMUT-RXN), EC 5.4.2.2
   alpha-D-glucopyranose 1-phosphate <-> D-glucose-6-phosphate  (system)
   Genes: I6J13_RS00945 or I6J13_RS01315

glycogen biosynthesis I (from ADP-D-Glucose)
1. ADP-glucose pyrophosphorylase;glucose 1-phosphate adenylyltransferase;glucose-1-phosphate adenylyltransferase (GLUC1PADENYLTRANS-RXN), EC 2.7.7.27
   ATP + alpha-D-glucopyranose 1-phosphate + H+ -> ADP-alpha-D-glucose + diphosphate  (system)
   Genes: I6J13_RS00810
2. phosphoglucomutase;alpha-phosphoglucomutase (PHOSPHOGLUCMUT-RXN), EC 5.4.2.2
   alpha-D-glucopyranose 1-phosphate <-> D-glucose-6-phosphate  (system)
   Genes: I6J13_RS00945 or I6J13_RS01315

NAD/NADP-NADH/NADPH cytosolic interconversion (yeast)
1. glucose-6-phosphate dehydrogenase;glucose-6-phosphate 1-dehydrogenase;NADP+-dependent glucose-6-phosphate dehydrogenase (GLU6PDEHYDROG-RXN), EC 1.1.1.49
   D-glucose-6-phosphate + NADP+ -> 6-phospho D-glucono-1,5-lactone + NADPH + H+  (system)
   Genes: zwf

superpathway of glycolysis and the Entner-Doudoroff pathway
1. glucose-6-phosphate dehydrogenase;glucose-6-phosphate 1-dehydrogenase;NADP+-dependent glucose-6-phosphate dehydrogenase (GLU6PDEHYDROG-RXN), EC 1.1.1.49
   D-glucose-6-phosphate + NADP+ -> 6-phospho D-glucono-1,5-lactone + NADPH + H+  (system)
   Genes: zwf
2. 6-phosphogluconolactonase (6PGLUCONOLACT-RXN), EC 3.1.1.31
   6-phospho D-glucono-1,5-lactone + H2O -> D-gluconate 6-phosphate + H+  (system)
   Genes: I6J13_RS00720

Escherichia coli serotype O86 O-antigen biosynthesis
1. undecaprenyl-phosphate N-acetylglucosaminyl 1-phosphate transferase;UDP-N-acetylglucosaminemdashundecaprenyl-phosphate N-acetylglucosaminephosphotransferase (GLCNACPTRANS-RXN), EC 2.7.8.33
   di-trans,octa-cis-undecaprenyl phosphate + UDP-N-acetyl-alpha-D-glucosamine -> N-acetyl-alpha-D-glucosaminyldiphospho-ditrans,octacis-undecaprenol + UMP  (system)
   Genes: I6J13_RS08900

Escherichia coli serotype O9a O-antigen biosynthesis
1. undecaprenyl-phosphate N-acetylglucosaminyl 1-phosphate transferase;UDP-N-acetylglucosaminemdashundecaprenyl-phosphate N-acetylglucosaminephosphotransferase (GLCNACPTRANS-RXN), EC 2.7.8.33
   di-trans,octa-cis-undecaprenyl phosphate + UDP-N-acetyl-alpha-D-glucosamine -> N-acetyl-alpha-D-glucosaminyldiphospho-ditrans,octacis-undecaprenol + UMP  (system)
   Genes: I6J13_RS08900

beta-D-galactosaminyl-(1rarr3)-N-acetyl-alpha-D-galactosamine biosynthesis
1. undecaprenyl-phosphate N-acetylglucosaminyl 1-phosphate transferase;UDP-N-acetylglucosaminemdashundecaprenyl-phosphate N-acetylglucosaminephosphotransferase (GLCNACPTRANS-RXN), EC 2.7.8.33
   di-trans,octa-cis-undecaprenyl phosphate + UDP-N-acetyl-alpha-D-glucosamine -> N-acetyl-alpha-D-glucosaminyldiphospho-ditrans,octacis-undecaprenol + UMP  (system)
   Genes: I6J13_RS08900

enterobacterial common antigen biosynthesis
1. undecaprenyl-phosphate N-acetylglucosaminyl 1-phosphate transferase;UDP-N-acetylglucosaminemdashundecaprenyl-phosphate N-acetylglucosaminephosphotransferase (GLCNACPTRANS-RXN), EC 2.7.8.33
   di-trans,octa-cis-undecaprenyl phosphate + UDP-N-acetyl-alpha-D-glucosamine -> N-acetyl-alpha-D-glucosaminyldiphospho-ditrans,octacis-undecaprenol + UMP  (system)
   Genes: I6J13_RS08900

poly(3-O-beta-D-glucopyranosyl-N-acetylgalactosamine 1-phosphate) wall teichoic acid biosynthesis
1. undecaprenyl-phosphate N-acetylglucosaminyl 1-phosphate transferase;UDP-N-acetylglucosaminemdashundecaprenyl-phosphate N-acetylglucosaminephosphotransferase (GLCNACPTRANS-RXN), EC 2.7.8.33
   di-trans,octa-cis-undecaprenyl phosphate + UDP-N-acetyl-alpha-D-glucosamine -> N-acetyl-alpha-D-glucosaminyldiphospho-ditrans,octacis-undecaprenol + UMP  (system)
   Genes: I6J13_RS08900
2. UDP-N-acetylglucosamine 2-epimerase;UDP-N-acetyl glucosamine 2-epimerase (UDPGLCNACEPIM-RXN), EC 5.1.3.14
   UDP-N-acetyl-alpha-D-glucosamine <-> UDP-N-acetyl-alpha-D-mannosamine  (system)
   Genes: wecB

2-O-alpha-mannosyl-D-glycerate degradation
1. glycerate 2-kinase (GKI-RXN), EC 2.7.1.165
   ATP + (R)-glycerate -> 2-phospho-D-glycerate + ADP + H+  (system)
   Genes: I6J13_RS02825

D-galactarate degradation I
1. glycerate 2-kinase (GKI-RXN), EC 2.7.1.165
   ATP + (R)-glycerate -> 2-phospho-D-glycerate + ADP + H+  (system)
   Genes: I6J13_RS02825

D-glucarate degradation I
1. glycerate 2-kinase (GKI-RXN), EC 2.7.1.165
   ATP + (R)-glycerate -> 2-phospho-D-glycerate + ADP + H+  (system)
   Genes: I6J13_RS02825

glycolate and glyoxylate degradation I
1. glycerate 2-kinase (GKI-RXN), EC 2.7.1.165
   ATP + (R)-glycerate -> 2-phospho-D-glycerate + ADP + H+  (system)
   Genes: I6J13_RS02825

tetrahydrofolate salvage from 5,10-methenyltetrahydrofolate
1. methenyl tetrahydrofolate cyclohydrolase;methenyltetrahydrofolate cyclohydrolase;5,10-methenyltetrahydrofolate 5-hydrolase (decyclizing);5,10-methenyl-tetrahydropteroyl-[gamma-Glu] 5-hydrolase (decyclizing) (METHENYLTHFCYCLOHYDRO-RXN), EC 3.5.4.9
   5-10-METHENYL-THF-GLU-N + H2O <-> FORMYL-THF-GLU-N + H+  (system)
   Genes: I6J13_RS04375
2. phosphoribosylglycinamide formyltransferase (GART-RXN), EC 2.1.2.2
   N1-(5-phospho-beta-D-ribosyl)glycinamide + FORMYL-THF-GLU-N <-> N2-formyl-N1-(5-phospho-beta-D-ribosyl)glycinamide + H+ + H4PteGlun  (system)
   Genes: purN

guanosine nucleotides degradation III
1. guanosine phosphorylase (RXN0-5199), EC 2.4.2.15, 2.4.2.1
   guanosine + phosphate <-> guanine + alpha-D-ribose-1-phosphate  (system)
   Genes: deoD or I6J13_RS03770

D-galactose detoxification
1. galactokinase (GALACTOKIN-RXN), EC 2.7.1.6
   alpha-D-galactopyranose + ATP <-> ADP + alpha-D-galactose 1-phosphate + H+  (system)
   Genes: I6J13_RS01455
2. UDP-glucose 4-epimerase;UDP-galactose 4-epimerase;UDP-D-glucose/UDP-D-galactose 4-epimerase;UDP-glucose-4-epimerase (UDPGLUCEPIM-RXN), EC 5.1.3.2
   UDP-alpha-D-glucose <-> UDP-alpha-D-galactose  (system)
   Genes: galE or galE

L-serine biosynthesis I
1. 3-phospho-L-serine phosphatase;3-phosphoserine phosphatase;L-3-phosphoserine phosphatase (RXN0-5114), EC 3.1.3.3
   3-phospho-L-serine + H2O -> phosphate + L-serine  (system)
   Genes: serB

D-sorbitol degradation I
1. fructokinase;ATP:D-fructose 6-phosphotransferase;manno(fructo)kinase (FRUCTOKINASE-RXN), EC 2.7.1.4
   ATP + beta-D-fructofuranose -> ADP + beta-D-fructofuranose 6-phosphate + H+  (system)
   Genes: scrK

mannitol cycle
1. fructokinase;ATP:D-fructose 6-phosphotransferase;manno(fructo)kinase (FRUCTOKINASE-RXN), EC 2.7.1.4
   ATP + beta-D-fructofuranose -> ADP + beta-D-fructofuranose 6-phosphate + H+  (system)
   Genes: scrK

sucrose degradation I (sucrose phosphotransferase)
1. sucrose hydrolase;sucrase;sucrose-6-phosphate hydrolase (3.2.1.26-RXN)
   sucrose 6G-phosphate + H2O -> beta-D-fructofuranose + beta-D-glucose 6-phosphate  (system)
   Genes: I6J13_RS05115
2. fructokinase;ATP:D-fructose 6-phosphotransferase;manno(fructo)kinase (FRUCTOKINASE-RXN), EC 2.7.1.4
   ATP + beta-D-fructofuranose -> ADP + beta-D-fructofuranose 6-phosphate + H+  (system)
   Genes: scrK

sucrose degradation VII (sucrose 3-dehydrogenase)
1. fructokinase;ATP:D-fructose 6-phosphotransferase;manno(fructo)kinase (FRUCTOKINASE-RXN), EC 2.7.1.4
   ATP + beta-D-fructofuranose -> ADP + beta-D-fructofuranose 6-phosphate + H+  (system)
   Genes: scrK

brassicicene C biosynthesis
1. geranylgeranyl pyrophosphate synthase;geranylgeranyl diohosphate synthase;geranylgeranyl diphosphate synthase;omega,E,E,E-geranyl-geranyl diphosphate synthase;farnesyltranstransferase;fusicoccadiene synthase (FARNESYLTRANSTRANSFERASE-RXN), EC 2.5.1.29
   isopentenyl diphosphate + (2E,6E)-farnesyl diphosphate -> geranylgeranyl diphosphate + diphosphate  (system)
   Genes: I6J13_RS04355

fusicoccin A biosynthesis
1. geranylgeranyl pyrophosphate synthase;geranylgeranyl diohosphate synthase;geranylgeranyl diphosphate synthase;omega,E,E,E-geranyl-geranyl diphosphate synthase;farnesyltranstransferase;fusicoccadiene synthase (FARNESYLTRANSTRANSFERASE-RXN), EC 2.5.1.29
   isopentenyl diphosphate + (2E,6E)-farnesyl diphosphate -> geranylgeranyl diphosphate + diphosphate  (system)
   Genes: I6J13_RS04355

geranylgeranyl diphosphate biosynthesis
1. geranylgeranyl pyrophosphate synthase;geranylgeranyl diohosphate synthase;geranylgeranyl diphosphate synthase;omega,E,E,E-geranyl-geranyl diphosphate synthase;farnesyltranstransferase;fusicoccadiene synthase (FARNESYLTRANSTRANSFERASE-RXN), EC 2.5.1.29
   isopentenyl diphosphate + (2E,6E)-farnesyl diphosphate -> geranylgeranyl diphosphate + diphosphate  (system)
   Genes: I6J13_RS04355

methyl phomopsenoate biosynthesis
1. geranylgeranyl pyrophosphate synthase;geranylgeranyl diohosphate synthase;geranylgeranyl diphosphate synthase;omega,E,E,E-geranyl-geranyl diphosphate synthase;farnesyltranstransferase;fusicoccadiene synthase (FARNESYLTRANSTRANSFERASE-RXN), EC 2.5.1.29
   isopentenyl diphosphate + (2E,6E)-farnesyl diphosphate -> geranylgeranyl diphosphate + diphosphate  (system)
   Genes: I6J13_RS04355

ophiobolin F biosynthesis
1. geranylgeranyl pyrophosphate synthase;geranylgeranyl diohosphate synthase;geranylgeranyl diphosphate synthase;omega,E,E,E-geranyl-geranyl diphosphate synthase;farnesyltranstransferase;fusicoccadiene synthase (FARNESYLTRANSTRANSFERASE-RXN), EC 2.5.1.29
   isopentenyl diphosphate + (2E,6E)-farnesyl diphosphate -> geranylgeranyl diphosphate + diphosphate  (system)
   Genes: I6J13_RS04355

paspaline biosynthesis
1. geranylgeranyl pyrophosphate synthase;geranylgeranyl diohosphate synthase;geranylgeranyl diphosphate synthase;omega,E,E,E-geranyl-geranyl diphosphate synthase;farnesyltranstransferase;fusicoccadiene synthase (FARNESYLTRANSTRANSFERASE-RXN), EC 2.5.1.29
   isopentenyl diphosphate + (2E,6E)-farnesyl diphosphate -> geranylgeranyl diphosphate + diphosphate  (system)
   Genes: I6J13_RS04355

plaunotol biosynthesis
1. geranylgeranyl pyrophosphate synthase;geranylgeranyl diohosphate synthase;geranylgeranyl diphosphate synthase;omega,E,E,E-geranyl-geranyl diphosphate synthase;farnesyltranstransferase;fusicoccadiene synthase (FARNESYLTRANSTRANSFERASE-RXN), EC 2.5.1.29
   isopentenyl diphosphate + (2E,6E)-farnesyl diphosphate -> geranylgeranyl diphosphate + diphosphate  (system)
   Genes: I6J13_RS04355

stellatic acid biosynthesis
1. geranylgeranyl pyrophosphate synthase;geranylgeranyl diohosphate synthase;geranylgeranyl diphosphate synthase;omega,E,E,E-geranyl-geranyl diphosphate synthase;farnesyltranstransferase;fusicoccadiene synthase (FARNESYLTRANSTRANSFERASE-RXN), EC 2.5.1.29
   isopentenyl diphosphate + (2E,6E)-farnesyl diphosphate -> geranylgeranyl diphosphate + diphosphate  (system)
   Genes: I6J13_RS04355

flavin biosynthesis II (archaea)
1. FAD synthetase;FMN adenylyltransferase (FADSYN-RXN), EC 2.7.7.2
   ATP + FMN + H+ -> FAD + diphosphate  (system)
   Genes: I6J13_RS01195
2. 5-amino-6-(5-phospho-D-ribitylamino)uracil phosphatase (RIBOPHOSPHAT-RXN), EC 3.1.3.104
   5-amino-6-(5-phospho-D-ribitylamino)uracil + H2O -> 5-amino-6-(D-ribitylamino)uracil + phosphate  (system)
   Genes: I6J13_RS08325 or I6J13_RS02980

flavin biosynthesis IV (mammalian)
1. riboflavin kinase (RIBOFLAVINKIN-RXN), EC 2.7.1.26
   ATP + riboflavin -> ADP + FMN + H+  (system)
   Genes: I6J13_RS01195
2. FAD synthetase;FMN adenylyltransferase (FADSYN-RXN), EC 2.7.7.2
   ATP + FMN + H+ -> FAD + diphosphate  (system)
   Genes: I6J13_RS01195

L-alanine biosynthesis III
1. cysteine desulfurase;L-cysteine:[protein cysteine] sulfurtransferase (RXN0-308)
   L-cysteine + -Cys- -> L-alanine + C15812  (system)
   Genes: I6J13_RS02690 or I6J13_RS01270

molybdenum cofactor biosynthesis
1. cysteine desulfurase;L-cysteine:[protein cysteine] sulfurtransferase (RXN0-308)
   L-cysteine + -Cys- -> L-alanine + C15812  (system)
   Genes: I6J13_RS02690 or I6J13_RS01270

tRNA-uridine 2-thiolation (cytoplasmic)
1. cysteine desulfurase;L-cysteine:[protein cysteine] sulfurtransferase (RXN0-308)
   L-cysteine + -Cys- -> L-alanine + C15812  (system)
   Genes: I6J13_RS02690 or I6J13_RS01270

tRNA-uridine 2-thiolation (mammalian mitochondria)
1. cysteine desulfurase;L-cysteine:[protein cysteine] sulfurtransferase (RXN0-308)
   L-cysteine + -Cys- -> L-alanine + C15812  (system)
   Genes: I6J13_RS02690 or I6J13_RS01270

tRNA-uridine 2-thiolation (thermophilic bacteria)
1. cysteine desulfurase;L-cysteine:[protein cysteine] sulfurtransferase (RXN0-308)
   L-cysteine + -Cys- -> L-alanine + C15812  (system)
   Genes: I6J13_RS02690 or I6J13_RS01270

thiazole biosynthesis I (facultative anaerobic bacteria)
1. cysteine desulfurase;L-cysteine:[protein cysteine] sulfurtransferase (RXN0-308)
   L-cysteine + -Cys- -> L-alanine + C15812  (system)
   Genes: I6J13_RS02690 or I6J13_RS01270

thiazole biosynthesis II (aerobic bacteria)
1. cysteine desulfurase;L-cysteine:[protein cysteine] sulfurtransferase (RXN0-308)
   L-cysteine + -Cys- -> L-alanine + C15812  (system)
   Genes: I6J13_RS02690 or I6J13_RS01270
2. cysteine desulfurtrase (RXN-12621)
   Adenylated-ThiS-Proteins + A(H2) + C15812 -> AMP + an oxidized electron carrier + -Cys- + 2 H+ + C-terminal Gly-NH-CH(2)-C(O)SH residue  (system)
   Genes: I6J13_RS02690